One subsystem of Halomonas_RASTV3 (EnuhBlaise/Halomonas-elongata-Genome-Scale-Model), a genome-scale metabolic model of an organism or community that the file does not name: 31 reactions and 23 genes.
The model file names no subsystems; reactions are grouped by the subsystem or pathway that their identifiers have in BiGG, VMH, KEGG or MetaCyc, so a group may be only a fragment of its pathway.

1. D-alanine-D-alanine dipeptidase, EC 3.4.13.22
   D-Alanyl-D-alanine + H2O -> 2 D-Alanine  (cytosol)
   Genes: fig_6666666_879901_peg_3091

2. L-alanyl-gamma-glutamate epimerase, EC 5.1.1.20
   L-alanine-D-glutamate <-> L-alanine-L-glutamate  (cytosol)

3. L-alanyl-gamma-L-glutamate peptidase, EC 3.4.13.18
   L-alanine-L-glutamate + H2O -> L-Alanine + L-Glutamate  (cytosol)
   Genes: fig_6666666_879901_peg_3317

4. Murein D,D-endopeptidase (murein5px4p) (periplasm)
   H2O + Two disacharide linked murein units, pentapeptide crosslinked tetrapeptide (A2pm->D-ala) (middle of chain) -> Two linked disacharide pentapeptide and tetrapeptide murein units (uncrosslinked, middle of chain)  (periplasm)
   Genes: fig_6666666_879901_peg_3298

5. Murein D,D-endopeptidase (murein4px4px4p) (periplasm)
   H2O + Three disacharide linked murein units (tetrapeptide crosslinked tetrapeptide (A2pm->D-ala) & tetrapeptide corsslinked tetrapeptide (A2pm->D-ala)) (middle of chain) -> Three disacharide linked murein units (tetrapeptide crosslinked tetrapeptide (A2pm->D-ala), one uncrosslinked tetrapaptide) (middle of chain)  (periplasm)
   Genes: fig_6666666_879901_peg_3298

6. Murein lytic transglycosylase (murein4px4p4p) (periplasm)
   Three disacharide linked murein units (tetrapeptide crosslinked tetrapeptide (A2pm->D-ala), one uncrosslinked tetrapaptide) (middle of chain) -> N-Acetyl-D-glucosamine(anhydrous)N-Acetylmuramyl-tetrapeptide + Two disacharide linked murein units, tetrapeptide corsslinked tetrapeptide (A2pm->D-ala) (middle of chain)  (periplasm)
   Genes: fig_6666666_879901_peg_131 or fig_6666666_879901_peg_2526 or fig_6666666_879901_peg_262 or fig_6666666_879901_peg_3883 or fig_6666666_879901_peg_467

7. N-Acetyl-D-glucosamine(anhydrous)N-Acetylmuramyl-tetrapeptide amidase (periplasm)
   N-Acetyl-D-glucosamine(anhydrous)N-Acetylmuramyl-tetrapeptide + H2O -> L-alanine-D-glutamate-meso-2,6-diaminoheptanedioate-D-alanine + N-Acetyl-D-glucosamine(anhydrous)N-Acetylmuramic acid  (periplasm)
   Genes: fig_6666666_879901_peg_1999

8. Tetrapeptide (LalaDgluMdapDala) transport via ABC system (periplasm)
   ATP [cytosol] + H2O [cytosol] + L-alanine-D-glutamate-meso-2,6-diaminoheptanedioate-D-alanine [periplasm] -> L-alanine-D-glutamate-meso-2,6-diaminoheptanedioate-D-alanine [cytosol] + ADP [cytosol] + H+ [cytosol] + Phosphate [cytosol]
   Genes: (fig_6666666_879901_peg_193 and fig_6666666_879901_peg_2265 and fig_6666666_879901_peg_2266) or (fig_6666666_879901_peg_193 and fig_6666666_879901_peg_2265 and fig_6666666_879901_peg_2266 and fig_6666666_879901_peg_2268)

9. UDP-N-acetylmuramate:L-alanyl-gamma-D-glutamyl-meso-diaminopimelate-D-alanine ligase
   L-alanine-D-glutamate-meso-2,6-diaminoheptanedioate-D-alanine + ATP + UDP-N-acetylmuramate -> ADP + H+ + Phosphate + UDP-N-acetylmuramoyl-L-alanyl-D-gamma-glutamyl-meso-2,6-diaminopimelate-D-alanine  (cytosol)
   Genes: fig_6666666_879901_peg_2341

10. UDP-N-acetylmuramoyl-L-alanyl-D-gamma-glutamyl-meso-2,6-diaminopimelate-D-alanine L,D-carboxypeptidase
   H2O + UDP-N-acetylmuramoyl-L-alanyl-D-gamma-glutamyl-meso-2,6-diaminopimelate-D-alanine -> D-Alanine + UDP-N-acetylmuramoyl-L-alanyl-D-gamma-glutamyl-meso-2,6-diaminopimelate  (cytosol)

11. GlcNAc-anhMurNAc transport in via proton symport (periplasm)
   N-Acetyl-D-glucosamine(anhydrous)N-Acetylmuramic acid [periplasm] + H+ [periplasm] -> N-Acetyl-D-glucosamine(anhydrous)N-Acetylmuramic acid [cytosol] + H+ [cytosol]
   Genes: fig_6666666_879901_peg_1665

12. N-Acetyl-D-glucosamine(anhydrous)N-Acetylmuramyl beta -1,4-N-acetylglucosaminidase
   N-Acetyl-D-glucosamine(anhydrous)N-Acetylmuramic acid + H2O -> N-Acetyl-D-glucosamine + 1,6-anhydrous-N-Acetylmuramate  (cytosol)
   Genes: fig_6666666_879901_peg_275

13. N-acetylglucosamine kinase, EC 2.7.1.59
   N-Acetyl-D-glucosamine + ATP -> N-Acetyl-D-glucosamine 6-phosphate + ADP + H+  (cytosol)

14. 1,6-anhydrous-N-Acetylmuramate kinase
   1,6-anhydrous-N-Acetylmuramate + ATP + H2O -> N-acetylmuramate 6-phosphate + ADP + H+  (cytosol)
   Genes: fig_6666666_879901_peg_3183

15. GlcNAc-anhMurNAc tetrapeptide transport in via proton symport (periplasm)
   N-Acetyl-D-glucosamine(anhydrous)N-Acetylmuramyl-tetrapeptide [periplasm] + H+ [periplasm] -> N-Acetyl-D-glucosamine(anhydrous)N-Acetylmuramyl-tetrapeptide [cytosol] + H+ [cytosol]
   Genes: fig_6666666_879901_peg_1665

16. N-Acetyl-D-glucosamine(anhydrous)N-Acetylmuramyl-tetrapeptide amidase
   N-Acetyl-D-glucosamine(anhydrous)N-Acetylmuramyl-tetrapeptide + H2O -> L-alanine-D-glutamate-meso-2,6-diaminoheptanedioate-D-alanine + N-Acetyl-D-glucosamine(anhydrous)N-Acetylmuramic acid  (cytosol)
   Genes: fig_6666666_879901_peg_2772

17. N-Acetyl-D-glucosamine(anhydrous)N-Acetylmuramyl-tetrapeptide beta -1,4-N-acetylglucosaminidase
   N-Acetyl-D-glucosamine(anhydrous)N-Acetylmuramyl-tetrapeptide + H2O -> N-Acetyl-D-glucosamine + 1,6-anhydrous-N-Acetylmuramyl-tetrapeptide  (cytosol)
   Genes: fig_6666666_879901_peg_275

18. Anhydrous-N-Acetylmuramyl-tetrapeptide amidase
   1,6-anhydrous-N-Acetylmuramyl-tetrapeptide + H2O -> L-alanine-D-glutamate-meso-2,6-diaminoheptanedioate-D-alanine + 1,6-anhydrous-N-Acetylmuramate  (cytosol)
   Genes: fig_6666666_879901_peg_2772

19. Murein D,D-endopeptidase (murein4px4p) (periplasm)
   H2O + Two disacharide linked murein units, tetrapeptide corsslinked tetrapeptide (A2pm->D-ala) (middle of chain) -> Two linked disacharide tetrapeptide murein units (uncrosslinked, middle of chain)  (periplasm)
   Genes: fig_6666666_879901_peg_3298

20. Murein lytic transglycosylase (murein4p4p) (periplasm)
   Two linked disacharide tetrapeptide murein units (uncrosslinked, middle of chain) -> 2 N-Acetyl-D-glucosamine(anhydrous)N-Acetylmuramyl-tetrapeptide  (periplasm)
   Genes: fig_6666666_879901_peg_131 or fig_6666666_879901_peg_2526 or fig_6666666_879901_peg_262 or fig_6666666_879901_peg_3883 or fig_6666666_879901_peg_467

21. Murein L,D-endopeptidase (murein3px3p) (periplasm)
   H2O + Two disacharide linked murein units, tripeptide crosslinked tripeptide (A2pm->A2pm) (middle of chain) -> Two linked disacharide tripeptide murein units (uncrosslinked, middle of chain)  (periplasm)
   Genes: fig_6666666_879901_peg_1502 or fig_6666666_879901_peg_1970 or fig_6666666_879901_peg_2158 or fig_6666666_879901_peg_3246 or fig_6666666_879901_peg_741

22. Murein lytic transglycosylase (murein3p3p) (periplasm)
   Two linked disacharide tripeptide murein units (uncrosslinked, middle of chain) -> 2 N-Acetyl-D-glucosamine(anhydrous)N-Acetylmuramyl-tripeptide  (periplasm)
   Genes: fig_6666666_879901_peg_131 or fig_6666666_879901_peg_2526 or fig_6666666_879901_peg_262 or fig_6666666_879901_peg_3883 or fig_6666666_879901_peg_467

23. N-Acetyl-D-glucosamine(anhydrous)N-Acetylmuramyl-tripeptide amidase (periplasm)
   N-Acetyl-D-glucosamine(anhydrous)N-Acetylmuramyl-tripeptide + H2O -> L-alanine-D-glutamate-meso-2,6-diaminoheptanedioate + N-Acetyl-D-glucosamine(anhydrous)N-Acetylmuramic acid  (periplasm)
   Genes: fig_6666666_879901_peg_1999

24. Tripeptide (LalaDgluMdap) transport via ABC system (periplasm)
   ATP [cytosol] + H2O [cytosol] + L-alanine-D-glutamate-meso-2,6-diaminoheptanedioate [periplasm] -> L-alanine-D-glutamate-meso-2,6-diaminoheptanedioate [cytosol] + ADP [cytosol] + H+ [cytosol] + Phosphate [cytosol]
   Genes: (fig_6666666_879901_peg_193 and fig_6666666_879901_peg_2265 and fig_6666666_879901_peg_2266) or (fig_6666666_879901_peg_193 and fig_6666666_879901_peg_2265 and fig_6666666_879901_peg_2266 and fig_6666666_879901_peg_2268)

25. UDP-N-acetylmuramate:L-alanyl-gamma-D-glutamyl-meso-diaminopimelate ligase
   L-alanine-D-glutamate-meso-2,6-diaminoheptanedioate + ATP + UDP-N-acetylmuramate -> ADP + H+ + Phosphate + UDP-N-acetylmuramoyl-L-alanyl-D-gamma-glutamyl-meso-2,6-diaminopimelate  (cytosol)
   Genes: fig_6666666_879901_peg_2341

26. GlcNAc-anhMurNAc tripeptide transport in via proton symport (periplasm)
   N-Acetyl-D-glucosamine(anhydrous)N-Acetylmuramyl-tripeptide [periplasm] + H+ [periplasm] -> N-Acetyl-D-glucosamine(anhydrous)N-Acetylmuramyl-tripeptide [cytosol] + H+ [cytosol]
   Genes: fig_6666666_879901_peg_1665

27. N-Acetyl-D-glucosamine(anhydrous)N-Acetylmuramyl-tripeptide amidase
   N-Acetyl-D-glucosamine(anhydrous)N-Acetylmuramyl-tripeptide + H2O -> L-alanine-D-glutamate-meso-2,6-diaminoheptanedioate + N-Acetyl-D-glucosamine(anhydrous)N-Acetylmuramic acid  (cytosol)
   Genes: fig_6666666_879901_peg_2772

28. N-Acetyl-D-glucosamine(anhydrous)N-Acetylmuramyl-tripeptide beta -1,4-N-acetylglucosaminidase
   N-Acetyl-D-glucosamine(anhydrous)N-Acetylmuramyl-tripeptide + H2O -> N-Acetyl-D-glucosamine + 1,6-anhydrous-N-Acetylmuramyl-tripeptide  (cytosol)
   Genes: fig_6666666_879901_peg_275

29. Anhydrous-N-Acetylmuramyl-tripeptide amidase
   1,6-anhydrous-N-Acetylmuramyl-tripeptide + H2O -> L-alanine-D-glutamate-meso-2,6-diaminoheptanedioate + 1,6-anhydrous-N-Acetylmuramate  (cytosol)
   Genes: fig_6666666_879901_peg_2772

30. Murein L,D-endopeptidase (murein5px3p) (periplasm)
   H2O + Two disacharide linked murein units, pentapeptide corsslinked tripeptide (A2pm->A2pm) (middle of chain) -> Two linked disacharide pentapeptide and tripeptide murein units (uncrosslinked, middle of chain)  (periplasm)
   Genes: fig_6666666_879901_peg_1502 or fig_6666666_879901_peg_1970 or fig_6666666_879901_peg_2158 or fig_6666666_879901_peg_3246 or fig_6666666_879901_peg_741

31. Murein lytic transglycosylase (murein4p3p) (periplasm)
   Two linked disacharide tetrapeptide and tripeptide murein units (uncrosslinked, middle of chain) -> N-Acetyl-D-glucosamine(anhydrous)N-Acetylmuramyl-tripeptide + N-Acetyl-D-glucosamine(anhydrous)N-Acetylmuramyl-tetrapeptide  (periplasm)
   Genes: fig_6666666_879901_peg_131 or fig_6666666_879901_peg_2526 or fig_6666666_879901_peg_262 or fig_6666666_879901_peg_3883 or fig_6666666_879901_peg_467

Genes: fig_6666666_879901_peg_193, fig_6666666_879901_peg_2265, fig_6666666_879901_peg_2266, fig_6666666_879901_peg_2268, fig_6666666_879901_peg_2772, fig_6666666_879901_peg_1999, fig_6666666_879901_peg_275, fig_6666666_879901_peg_1665, fig_6666666_879901_peg_3091, fig_6666666_879901_peg_3183, fig_6666666_879901_peg_3317, fig_6666666_879901_peg_3298, fig_6666666_879901_peg_1502, fig_6666666_879901_peg_1970, fig_6666666_879901_peg_2158, fig_6666666_879901_peg_3246, fig_6666666_879901_peg_741, fig_6666666_879901_peg_131, fig_6666666_879901_peg_2526, fig_6666666_879901_peg_262, fig_6666666_879901_peg_3883, fig_6666666_879901_peg_467, fig_6666666_879901_peg_2341

Subsystem: Murein Recycling